SRR9205696.asm1 (Gibbons-Lab/2021_microbiome_course_data): Aromatic Compound degradation
Organism: an organism or community that the file does not name
4 reactions and 2 genes.
The model file names no subsystems; reactions are grouped by the subsystem or pathway that their identifiers have in BiGG, VMH, KEGG or MetaCyc, so a group may be only a fragment of its pathway.

- ATP + Benzoate + CoA + 4 H+ -> AMP + Benzoyl-CoA + Diphosphate in the cytosol. Benzoate CoA ligase (EC 6.2.1.25), encoded by k141_35_173.
- Benzoate + 4 H+ + Succinyl-CoA <-> Benzoyl-CoA + Succinate in the cytosol. Succinyl:benzoate CoA transferase, encoded by k141_30_4.
- 4-Hydroxybenzoate + Succinyl-CoA <-> 4 hydroxybenoyl CoA + Succinate in the cytosol. Succinyl:4-hydroxybenzoate CoA transferase, encoded by k141_30_4.
- 4-Hydroxybenzoate + ATP + CoA -> 4 hydroxybenoyl CoA + AMP + Diphosphate in the cytosol. 4-hydroxybenzoate--coenzyme A ligase (EC 6.2.1.27), encoded by k141_35_173.